Nitrogen metabolism in an organism or community that the file does not name
Subsystem of SRR9206395.asm1 (Gibbons-Lab/2021_microbiome_course_data), a genome-scale metabolic model of an organism or community that the file does not name. It holds 13 reactions and 9 genes.
The model file names no subsystems; reactions are grouped by the subsystem or pathway that their identifiers have in BiGG, VMH, KEGG or MetaCyc, so a group may be only a fragment of its pathway.

1. Agmatine deaminase, EC 3.5.3.12
   Agmatine + H2O => N-Carbamoylputrescine + Ammonium  (cytosol)
   Genes: k141_19_141

2. N-carbamoylputrescine amidohydrolase
   N-Carbamoylputrescine + 2 H2O + H+ => Bicarbonate + Ammonium + Putrescine  (cytosol)
   Genes: k141_19_142

3. Allantoinase, EC 3.5.2.5
   Allantoin + H2O => Allantoate + H+  (cytosol)
   Genes: k141_34_175

4. Glutamate dehydrogenase (NAD), EC 1.4.1.2, 1.4.1.3, 1.4.1.4
   L-Glutamate + H2O + NAD+ <=> 2-Oxoglutarate + 2 H+ + NADH + Ammonia  (cytosol)
   Genes: k141_40_253

5. Glycine cleavage system, cytosol, EC 1.4.4.2, 1.8.1.4, 2.1.2.10
   CO2 + 5,10-Methylenetetrahydrofolate + NADH + Ammonium => Glycine + NAD+ + 5,6,7,8-Tetrahydrofolate  (cytosol)
   Genes: k141_28_187

6. NADH:flavorubredoxin oxidoreductase, EC 1.7.1.14
   H+ + NADH + 2 Nitric oxide => H2O + Nitrous oxide + NAD+  (cytosol)
   Genes: k141_33_31

7. Nitrous oxide reductase (nadh), EC 1.7.99.6
   H+ + Nitrous oxide + NADH => H2O + Nitrogen + NAD+  (cytosol)
   Genes: k141_39_307

8. Nitrite Reductase (NADPH), EC 1.7.1.4
   5 H+ + 3 NADPH + Nitrite => 2 H2O + 3 NADP+ + Ammonium  (cytosol)
   Genes: k141_25_238

9. Nitrite Reductase (Ubiquinole-8, periplasm)
   2 H+ [periplasm] + Nitrite [periplasm] + 3 Ubiquinol-8 [cytosol] => 2 H2O [periplasm] + Ammonium [periplasm] + 3 Ubiquinone-8 [cytosol]
   Genes: k141_25_373

10. Nitrite Reductase (Menaquinole-8, periplasm)
   2 H+ [periplasm] + 3 Menaquinol 8 [cytosol] + Nitrite [periplasm] => 2 H2O [periplasm] + 3 Menaquinone 8 [cytosol] + Ammonium [periplasm]
   Genes: k141_25_373

11. Nitrite reductase (NADH)
   4 H+ + 3 NADH + Nitrite => H2O + 3 NAD+ + Ammonium hydroxide  (cytosol)
   Genes: k141_25_238

12. Nitrite reductase (NADPH), EC 1.7.1.4
   4 H+ + 3 NADPH + Nitrite => H2O + 3 NADP+ + Ammonium hydroxide  (cytosol)
   Genes: k141_25_238

13. Ureidoglycolate hydrolase, EC 3.5.1.116, 3.5.3.19
   H2O + 2 H+ + (-)-Ureidoglycolate => CO2 + Glyoxylate + 2 Ammonium  (cytosol)